One subsystem of Path2Models BMID000000142638, a genome-scale metabolic model of Mycobacterium tuberculosis (strain CCDC5079): 3 reactions and 4 genes.
The model assigns no subsystems; reactions are grouped by the KEGG pathway of their KEGG reaction, so a group may be only a fragment of its pathway. Arrows are two-way because the pipeline did not curate directions.

- H2O + 2-Hydroxy-2,4-pentadienoate <-> 4-hydroxy-2-oxopentanoate in the intracellular. R02601 (EC 4.2.1.-, 4.2.1.80), encoded by CCDC5079_3277.
- pyruvate + acetaldehyde <-> 4-hydroxy-2-oxopentanoate in the intracellular. 4-hydroxy-2-oxopentanoate pyruvate-lyase (acetaldehyde-forming) (EC 4.1.3.39), encoded by CCDC5079_3211 or CCDC5079_3275.
- H(+) + NADH(2-) + acetyl-CoA(4-) <-> CoA + acetaldehyde + NAD(+) in the intracellular. acetaldehyde:NAD+ oxidoreductase (CoA-acetylating) (EC 1.2.1.10), encoded by CCDC5079_3276.

Subsystem: Dioxin degradation